# Phosphatidylethanolamine Biosynthesis PE(24:0/20:4(8Z,11Z,14Z,17Z)) (SMP0015856, PW016728)

Organism: Homo sapiens
Category: Metabolite Pathway / Metabolic

## Description
Phosphatidylethanolamines (PE) are a class of phospholipids that incorporate a phosphoric acid headgroup into a diacylglycerol backbone. They are the second most abundant phospholipid in eukaryotic cell membranes, and contrary to phosphatidylcholine, it is concentrated with phosphatidylserine in the cell membrane's inner leaflet. In Homo sapiens, there exist two phosphatidylethanolamine biosynthesis pathways. In the visualization, all enzymes that are dark green in colour are membrane-localized. The first pathway synthesizes phosphatidylethanolamine from ethanolamine via the Kennedy pathway. First, the cytosol-localized enzyme choline/ethanolamine kinase catalyzes the conversion of choline into phosphocholine. Second, choline-phosphate cytidylyltransferase, localized to the endoplasmic reticulum membrane, catalyzes the conversion of phosphocholine to CDP-choline. Last, choline/ethanolaminephosphotransferase catalyzes phosphatidylcholine biosynthesis from CDP-choline. It requires either magnesium or manganese ions as cofactors. Phosphatidylethanolamine is also synthesized from phosphatidylserine at the mitochondrial inner membrane by phosphatidylserine decarboxylase. Phosphatidylserine, itself, is synthesized using a base-exchange reaction with phosphatidylcholine. This reaction is catalyzed by phosphatidylserine synthase which is located in the endoplasmic reticulum membrane.

## Proteins
Phosphatidylserine synthase 1 (PTDSS1, P48651); Phosphatidylserine decarboxylase proenzyme (PISD, Q9UG56); Ethanolamine-phosphate cytidylyltransferase (PCYT2, Q99447); Choline/ethanolaminephosphotransferase 1 (CEPT1, Q9Y6K0); Choline kinase alpha (CHKA, P35790)

## Metabolites
Adenosine diphosphate; Adenosine triphosphate; CDP-Ethanolamine; Carbon dioxide; Choline; Cytidine monophosphate; Cytidine triphosphate; DG(24:0/20:4(8Z,11Z,14Z,17Z)/0:0); Ethanolamine; Hydrogen Ion; L-Serine; O-Phosphoethanolamine; PC(24:0/20:4(8Z,11Z,14Z,17Z)); PE(24:0/20:4(8Z,11Z,14Z,17Z)); PS(24:0/20:4(8Z,11Z,14Z,17Z)); Pyrophosphate

## Steps
1. L-Serine + PC(24:0/20:4(8Z,11Z,14Z,17Z)) => PS(24:0/20:4(8Z,11Z,14Z,17Z)) + Choline; catalyst: Phosphatidylserine synthase 1 (PTDSS1); EC 2.7.8.-
2. PS(24:0/20:4(8Z,11Z,14Z,17Z)) => Carbon dioxide + PE(24:0/20:4(8Z,11Z,14Z,17Z)); catalyst: Phosphatidylserine decarboxylase proenzyme (PISD)
3. Ethanolamine + Adenosine triphosphate => Adenosine diphosphate + Hydrogen Ion + O-Phosphoethanolamine; catalyst: Choline kinase alpha (CHKA); EC 2.7.1.82
4. Cytidine triphosphate + O-Phosphoethanolamine => CDP-Ethanolamine + Pyrophosphate; catalyst: Ethanolamine-phosphate cytidylyltransferase (PCYT2); EC 2.7.7.14
5. DG(24:0/20:4(8Z,11Z,14Z,17Z)/0:0) + CDP-Ethanolamine => Cytidine monophosphate + PE(24:0/20:4(8Z,11Z,14Z,17Z)); catalyst: Choline/ethanolaminephosphotransferase 1 (CEPT1)

## Linked pathways
Phosphatidylcholine Biosynthesis via PC(24:0/20:4(8Z,11Z,14Z,17Z))

## References
PMID 22791820, PMID 10893425, PMID 19915674, PMID 1618328, PMID 16554811, PMID 15489334, PMID 9083101, PMID 14702039